allOutput (diCenzo-GC/S_meliloti_pSymA_swapping): Reactions with no subsystem (part 2 of 3)
Organism: an organism or community that the file does not name
448 reactions and 371 genes.

reaction | equation | compartment | EC | gene rule | PMID
2-methylbutanoyl-CoA:[acyl-carrier-protein] transferase | 2-Methylbutyryl-CoA + ACP => CoA + 2-methylbutyryl-ACP | cytosol | 2.3.1.0 | smc00571 or (smc00571) | -
4-methyl-3-oxo-hexanoyl-ACP:malonyl-[acyl-carrier-protein] C-acyltransferase (decarboxylating) | H+ + Malonyl-acyl-carrierprotein- + 2-methylbutyryl-ACP => CO2 + ACP + 4-methyl-3-oxo-hexanoyl-ACP | cytosol | 2.3.1.0 | ((smc01785 and (smc00574 or smc04273 or smc04275)) or smc00327) or (((smc01785 and (smc00574 or smc04273 or smc04275)) or smc00327)) | -
3-methylbutanoyl-CoA:[acyl-carrier-protein] transferase | Isovaleryl-CoA + ACP => CoA + isovaleryl-ACP | cytosol | 2.3.1.0 | unknown gene | -
3-methylbutanoyl-ACP:malonyl-[acyl-carrier-protein] C-acyltransferase (decarboxylating) | H+ + Malonyl-acyl-carrierprotein- + isovaleryl-ACP => CO2 + ACP + 5-methyl-3-oxo-hexanoyl-ACP | cytosol | 2.3.1.0 | ((smc01785 and (smc00574 or smc04273 or smc04275)) or smc00327) or (((smc01785 and (smc00574 or smc04273 or smc04275)) or smc00327)) | -
acyl-[acyl-carrier-protein] synthetase  (n-C14:1) | tetradecenoate + H+ + ATP + ACP => PPi + AMP + Tetradecenoyl-ACP | cytosol | 6.2.1.20 | unknown gene | -
3-oxoacyl-[acyl-carrier-protein] synthase (n-C16:1) | H+ + Malonyl-acyl-carrierprotein- + Tetradecenoyl-ACP => CO2 + ACP + 3-oxo-cis-palm-9-eoyl-[acyl-carrier protein] | cytosol | 2.3.1.41 | Annotation_Ak83.CDS.8907 and Annotation_Ak83.CDS.8908 | -
acyl-[acyl-carrier-protein] synthetase  (n-C18:1) | H+ + ATP + ACP + octadecenoate <=> PPi + AMP + Octadecenoyl-ACP | cytosol | 6.2.1.20 | unknown gene | -
1-octadec-7-enoyl-sn-glycerol 3-phosphate O-acyltransferase (n-C18:1) | Octadecenoyl-ACP + 1-octadec-11-enoyl-sn-glycerol 3-phosphate => ACP + 1,2-dioctadec-11-enoyl-sn-glycerol 3-phosphate | cytosol | 2.3.1.51 | (smc02158 or smc01116) or ((smc02158 or smc01116)) | -
1-tetradecanoyl-sn-glycerol 3-phosphate O-acyltransferase (n-C14:0) | Myristoyl-ACP + 1-tetradecanoyl-sn-glycerol 3-phosphate <=> ACP + 1,2-ditetradecanoyl-sn-glycerol 3-phosphate | cytosol | 2.3.1.51 | (smc02158 or smc01116) or ((smc02158 or smc01116)) | -
1-octadecanoyl-sn-glycerol 3-phosphate O-acyltransferase (n-C18:0) | Octadecanoyl-ACP + 1-octadecanoyl-sn-glycerol 3-phosphate <=> ACP + 1,2-dioctadecanoyl-sn-glycerol 3-phosphate | cytosol | 2.3.1.51 | (smc02158 or smc01116) or ((smc02158 or smc01116)) | -
C180SN | 16 NADP + 8 H2O + 7 CO2 + 7 ACP + Octadecanoyl-ACP => 16 NADPH + 23 H+ + Acetoacetyl-ACP + 7 Malonyl-acyl-carrierprotein- | cytosol | - | unknown gene | -
4-methyl-hexanoyl-ACP:malonyl-[acyl-carrier-protein] C-acyltransferase (decarboxylating) | H+ + Malonyl-acyl-carrierprotein- + 4-methyl-hexanoyl-ACP => CO2 + ACP + 6-methyl-3-oxo-octanoyl-ACP | cytosol | 2.3.1.0 | ((smc01785 and (smc00574 or smc04273 or smc04275)) or smc00327) or (((smc01785 and (smc00574 or smc04273 or smc04275)) or smc00327)) | -
Lyso-ornithine lipid biosynthesis | Ornithine + 3-Hydroxyoctodecanoyl-ACP <=> ACP + cpdOLi | cytosol | - | smc01127 or smc01127 | -
Ornithine lipid biosynthesis | trans-Octodec-2-enoyl-ACP + cpdOLi <=> cpdOL + ACP | cytosol | - | smc01116 or smc01116 | -
6-methyl-3-oxo-octanoyl-ACP:NADP+ oxidoreductase | NADPH + H+ + 6-methyl-3-oxo-octanoyl-ACP <=> NADP + 6-methyl-3-hydroxy-octanoyl-ACP | cytosol | 1.1.1.0 | (smc02522 or smc00778 or smc00264 or Annotation_Ak83.CDS.10032 or Annotation_Ak83.CDS.8649 or Annotation_Ak83.CDS.8534 or smc02037 or smc00372 or smc01157 or smc00136 or smc01571 or smc00572 or smc04391 or smc02041 or Annotation_Ak83.CDS.9908 or Annotation_Ak83.CDS.8517 or Annotation_Ak83.CDS.9444 or smc01991 or Annotation_Ak83.CDS.8649 or smc00268 or smc00880) or ((smc02522 or smc00778 or smc00264 or smc02037 or smc00372 or smc01157 or smc00136 or smc01571 or smc00572 or smc04391 or smc02041 or smc01991 or smc00268 or smc00880) or (Annotation_Ak83.CDS.730 or Annotation_Ak83.CDS.8436 or Annotation_Ak83.CDS.8281)) | -
6-methyl-3-hydroxy-octanoyl-ACP hydro-lyase | 6-methyl-3-hydroxy-octanoyl-ACP <=> H2O + 6-methyl-trans-oct-2-enoyl-ACP | cytosol | 4.2.1.0 | (smc02092 or smc04277) or (smc02092 or smc04277) | -
6-methyl-trans-oct-2-enoyl-ACP:NADP+ oxidoreductase (A-specific) | NADPH + H+ + 6-methyl-trans-oct-2-enoyl-ACP => NADP + 6-methyl-octanoyl-ACP | cytosol | 1.3.1.0 | Annotation_Ak83.CDS.10743 | -
6-methyl-octanoyl-ACP:malonyl-[acyl-carrier-protein] C-acyltransferase (decarboxylating) | H+ + Malonyl-acyl-carrierprotein- + 6-methyl-octanoyl-ACP => CO2 + ACP + 8-methyl-3-oxo-decanoyl-ACP | cytosol | 2.3.1.0 | ((smc01785 and (smc00574 or smc04273 or smc04275)) or smc00327) or (((smc01785 and (smc00574 or smc04273 or smc04275)) or smc00327)) | -
8-methyl-3-oxo-decanoyl-ACP:NADP+ oxidoreductase | NADPH + H+ + 8-methyl-3-oxo-decanoyl-ACP <=> NADP + 8-methyl-3-hydroxy-decanoyl-ACP | cytosol | 1.1.1.0 | (smc02522 or smc00778 or smc00264 or Annotation_Ak83.CDS.10032 or Annotation_Ak83.CDS.8649 or Annotation_Ak83.CDS.8534 or smc02037 or smc00372 or smc01157 or smc00136 or smc01571 or smc00572 or smc04391 or smc02041 or Annotation_Ak83.CDS.9908 or Annotation_Ak83.CDS.8517 or Annotation_Ak83.CDS.9444 or smc01991 or Annotation_Ak83.CDS.8649 or smc00268 or smc00880) or ((smc02522 or smc00778 or smc00264 or smc02037 or smc00372 or smc01157 or smc00136 or smc01571 or smc00572 or smc04391 or smc02041 or smc01991 or smc00268 or smc00880) or (Annotation_Ak83.CDS.730 or Annotation_Ak83.CDS.8436 or Annotation_Ak83.CDS.8281)) | -
8-methyl-3-hydroxy-decanoyl-ACP hydro-lyase | 8-methyl-3-hydroxy-decanoyl-ACP <=> H2O + 8-methyl-trans-dec-2-enoyl-ACP | cytosol | 4.2.1.0 | (smc02092 or smc04277) or (smc02092 or smc04277) | -
8-methyl-trans-dec-2-enoyl-ACP:NADP+ oxidoreductase (A-specific) | NADPH + H+ + 8-methyl-trans-dec-2-enoyl-ACP => NADP + 8-methyl-decanoyl-ACP | cytosol | 1.3.1.0 | Annotation_Ak83.CDS.10743 | -
8-methyl-decanoyl-ACP:malonyl-[acyl-carrier-protein] C-acyltransferase (decarboxylating) | H+ + Malonyl-acyl-carrierprotein- + 8-methyl-decanoyl-ACP => CO2 + ACP + 10-methyl-3-oxo-dodecanoyl-ACP | cytosol | 2.3.1.0 | ((smc01785 and (smc00574 or smc04273 or smc04275)) or smc00327) or (((smc01785 and (smc00574 or smc04273 or smc04275)) or smc00327)) | -
10-methyl-3-oxo-dodecanoyl-ACP:NADP+ oxidoreductase | NADPH + H+ + 10-methyl-3-oxo-dodecanoyl-ACP <=> NADP + 10-methyl-3-hydroxy-dodecanoyl-ACP | cytosol | 1.1.1.0 | (smc02522 or smc00778 or smc00264 or Annotation_Ak83.CDS.10032 or Annotation_Ak83.CDS.8649 or Annotation_Ak83.CDS.8534 or smc02037 or smc00372 or smc01157 or smc00136 or smc01571 or smc00572 or smc04391 or smc02041 or Annotation_Ak83.CDS.9908 or Annotation_Ak83.CDS.8517 or Annotation_Ak83.CDS.9444 or smc01991 or Annotation_Ak83.CDS.8649 or smc00268 or smc00880) or ((smc02522 or smc00778 or smc00264 or smc02037 or smc00372 or smc01157 or smc00136 or smc01571 or smc00572 or smc04391 or smc02041 or smc01991 or smc00268 or smc00880) or (Annotation_Ak83.CDS.730 or Annotation_Ak83.CDS.8436 or Annotation_Ak83.CDS.8281)) | -
10-methyl-3-hydroxy-dodecanoyl-ACP hydro-lyase | 10-methyl-3-hydroxy-dodecanoyl-ACP <=> H2O + 10-methyl-trans-dodec-2-enoyl-ACP | cytosol | 4.2.1.0 | (smc02092 or smc04277) or (smc02092 or smc04277) | -
10-methyl-trans-dodec-2-enoyl-ACP:NADP+ oxidoreductase (A-specific) | NADPH + H+ + 10-methyl-trans-dodec-2-enoyl-ACP => NADP + 10-methyl-dodecanoyl-ACP | cytosol | 1.3.1.0 | Annotation_Ak83.CDS.10743 | -
10-methyl-dodecanoyl-ACP:malonyl-[acyl-carrier-protein] C-acyltransferase (decarboxylating) | H+ + Malonyl-acyl-carrierprotein- + 10-methyl-dodecanoyl-ACP => CO2 + ACP + 12-methyl-3-oxo-tetra-decanoyl-ACP | cytosol | 2.3.1.0 | ((smc01785 and (smc00574 or smc04273 or smc04275)) or smc00327) or (((smc01785 and (smc00574 or smc04273 or smc04275)) or smc00327)) | -
12-methyl-3-oxo-tetra-decanoyl-ACP:NADP+ oxidoreductase | NADPH + H+ + 12-methyl-3-oxo-tetra-decanoyl-ACP <=> NADP + 12-methyl-3-hydroxy-tetra-decanoyl-ACP | cytosol | 1.1.1.0 | (smc02522 or smc00778 or smc00264 or Annotation_Ak83.CDS.10032 or Annotation_Ak83.CDS.8649 or Annotation_Ak83.CDS.8534 or smc02037 or smc00372 or smc01157 or smc00136 or smc01571 or smc00572 or smc04391 or smc02041 or Annotation_Ak83.CDS.9908 or Annotation_Ak83.CDS.8517 or Annotation_Ak83.CDS.9444 or smc01991 or Annotation_Ak83.CDS.8649 or smc00268 or smc00880) or ((smc02522 or smc00778 or smc00264 or smc02037 or smc00372 or smc01157 or smc00136 or smc01571 or smc00572 or smc04391 or smc02041 or smc01991 or smc00268 or smc00880) or (Annotation_Ak83.CDS.730 or Annotation_Ak83.CDS.8436 or Annotation_Ak83.CDS.8281)) | -
12-methyl-3-hydroxy-tetra-decanoyl-ACP hydro-lyase | 12-methyl-3-hydroxy-tetra-decanoyl-ACP <=> H2O + 12-methyl-trans-tetra-dec-2-enoyl-ACP | cytosol | 4.2.1.0 | (smc02092 or smc04277) or (smc02092 or smc04277) | -
12-methyl-trans-tetra-dec-2-enoyl-ACP:NADP+ oxidoreductase (A-specific) | NADPH + H+ + 12-methyl-trans-tetra-dec-2-enoyl-ACP => NADP + 12-methyl-tetra-decanoyl-ACP | cytosol | 1.3.1.0 | Annotation_Ak83.CDS.10743 | -
12-methyl-tetra-decanoyl-ACP:malonyl-[acyl-carrier-protein] C-acyltransferase (decarboxylating) | H+ + Malonyl-acyl-carrierprotein- + 12-methyl-tetra-decanoyl-ACP => CO2 + ACP + 14-methyl-3-oxo-hexa-decanoyl-ACP | cytosol | 2.3.1.0 | ((smc01785 and (smc00574 or smc04273 or smc04275)) or smc00327) or (((smc01785 and (smc00574 or smc04273 or smc04275)) or smc00327)) | -
14-methyl-3-oxo-hexa-decanoyl-ACP:NADP+ oxidoreductase | NADPH + H+ + 14-methyl-3-oxo-hexa-decanoyl-ACP <=> NADP + 14-methyl-3-hydroxy-hexa-decanoyl-ACP | cytosol | 1.1.1.0 | (smc02522 or smc00778 or smc00264 or Annotation_Ak83.CDS.10032 or Annotation_Ak83.CDS.8649 or Annotation_Ak83.CDS.8534 or smc02037 or smc00372 or smc01157 or smc00136 or smc01571 or smc00572 or smc04391 or smc02041 or Annotation_Ak83.CDS.9908 or Annotation_Ak83.CDS.8517 or Annotation_Ak83.CDS.9444 or smc01991 or Annotation_Ak83.CDS.8649 or smc00268 or smc00880) or ((smc02522 or smc00778 or smc00264 or smc02037 or smc00372 or smc01157 or smc00136 or smc01571 or smc00572 or smc04391 or smc02041 or smc01991 or smc00268 or smc00880) or (Annotation_Ak83.CDS.730 or Annotation_Ak83.CDS.8436 or Annotation_Ak83.CDS.8281)) | -
14-methyl-3-hydroxy-hexa-decanoyl-ACP hydro-lyase | 14-methyl-3-hydroxy-hexa-decanoyl-ACP <=> H2O + 14-methyl-trans-hexa-dec-2-enoyl-ACP | cytosol | 4.2.1.0 | (smc02092 or smc04277) or (smc02092 or smc04277) | -
14-methyl-trans-hexa-dec-2-enoyl-ACP:NADP+ oxidoreductase (A-specific) | NADPH + H+ + 14-methyl-trans-hexa-dec-2-enoyl-ACP => NADP + 14-methyl-hexa-decanoyl-ACP | cytosol | 1.3.1.0 | Annotation_Ak83.CDS.10743 | -
14-methyl-hexa-decanoyl-ACP:[acyl-carrier-protein] transferase | CoA + 14-methyl-hexa-decanoyl-ACP => fa12coa + ACP | cytosol | 2.3.1.0 | unknown gene | -
14-methyl-trans-hexa-dec-2-enoyl-ACP:NAD+ oxidoreductase (A-specific) | NADH + H+ + 14-methyl-trans-hexa-dec-2-enoyl-ACP => NAD + 14-methyl-hexa-decanoyl-ACP | cytosol | 1.3.1.0 | (smc00005 or smc00326) or ((smc00005 or smc00326)) | -
12-methyl-trans-tetra-dec-2-enoyl-ACP:NAD+ oxidoreductase (A-specific) | NADH + H+ + 12-methyl-trans-tetra-dec-2-enoyl-ACP => NAD + 12-methyl-tetra-decanoyl-ACP | cytosol | 1.3.1.0 | (smc00005 or smc00326) or ((smc00005 or smc00326)) | -
10-methyl-trans-dodec-2-enoyl-ACP:NAD+ oxidoreductase (A-specific) | NADH + H+ + 10-methyl-trans-dodec-2-enoyl-ACP => NAD + 10-methyl-dodecanoyl-ACP | cytosol | 1.3.1.0 | (smc00005 or smc00326) or ((smc00005 or smc00326)) | -
8-methyl-trans-dec-2-enoyl-ACP:NAD+ oxidoreductase (A-specific) | NADH + H+ + 8-methyl-trans-dec-2-enoyl-ACP => NAD + 8-methyl-decanoyl-ACP | cytosol | 1.3.1.0 | (smc00005 or smc00326) or ((smc00005 or smc00326)) | -
6-methyl-trans-oct-2-enoyl-ACP:NAD+ oxidoreductase (A-specific) | NADH + H+ + 6-methyl-trans-oct-2-enoyl-ACP => NAD + 6-methyl-octanoyl-ACP | cytosol | 1.3.1.0 | (smc00005 or smc00326) or ((smc00005 or smc00326)) | -
5-methyl-hexanoyl-ACP:malonyl-[acyl-carrier-protein] C-acyltransferase (decarboxylating) | H+ + Malonyl-acyl-carrierprotein- + 5-methyl-hexanoyl-ACP => CO2 + ACP + 7-methyl-3-oxo-octanoyl-ACP | cytosol | 2.3.1.0 | ((smc01785 and (smc00574 or smc04273 or smc04275)) or smc00327) or (((smc01785 and (smc00574 or smc04273 or smc04275)) or smc00327)) | -
7-methyl-3-oxo-octanoyl-ACP:NADP+ oxidoreductase | NADPH + H+ + 7-methyl-3-oxo-octanoyl-ACP <=> NADP + 7-methyl-3-hydroxy-octanoyl-ACP | cytosol | 1.1.1.0 | (smc02522 or smc00778 or smc00264 or Annotation_Ak83.CDS.10032 or Annotation_Ak83.CDS.8649 or Annotation_Ak83.CDS.8534 or smc02037 or smc00372 or smc01157 or smc00136 or smc01571 or smc00572 or smc04391 or smc02041 or Annotation_Ak83.CDS.9908 or Annotation_Ak83.CDS.8517 or Annotation_Ak83.CDS.9444 or smc01991 or Annotation_Ak83.CDS.8649 or smc00268 or smc00880) or ((smc02522 or smc00778 or smc00264 or smc02037 or smc00372 or smc01157 or smc00136 or smc01571 or smc00572 or smc04391 or smc02041 or smc01991 or smc00268 or smc00880) or (Annotation_Ak83.CDS.730 or Annotation_Ak83.CDS.8436 or Annotation_Ak83.CDS.8281)) | -
7-methyl-3-hydroxy-octanoyl-ACP hydro-lyase | 7-methyl-3-hydroxy-octanoyl-ACP <=> H2O + 7-methyl-trans-oct-2-enoyl-ACP | cytosol | 4.2.1.0 | (smc02092 or smc04277) or (smc02092 or smc04277) | -
7-methyl-trans-oct-2-enoyl-ACP:NADP+ oxidoreductase (A-specific) | NADPH + H+ + 7-methyl-trans-oct-2-enoyl-ACP => NADP + 7-methyl-octanoyl-ACP | cytosol | 1.3.1.0 | Annotation_Ak83.CDS.10743 | -
7-methyl-octanoyl-ACP:malonyl-[acyl-carrier-protein] C-acyltransferase (decarboxylating) | H+ + Malonyl-acyl-carrierprotein- + 7-methyl-octanoyl-ACP => CO2 + ACP + 9-methyl-3-oxo-decanoyl-ACP | cytosol | 2.3.1.0 | ((smc01785 and (smc00574 or smc04273 or smc04275)) or smc00327) or (((smc01785 and (smc00574 or smc04273 or smc04275)) or smc00327)) | -
9-methyl-3-oxo-decanoyl-ACP:NADP+ oxidoreductase | NADPH + H+ + 9-methyl-3-oxo-decanoyl-ACP <=> NADP + 9-methyl-3-hydroxy-decanoyl-ACP | cytosol | 1.1.1.0 | (smc02522 or smc00778 or smc00264 or Annotation_Ak83.CDS.10032 or Annotation_Ak83.CDS.8649 or Annotation_Ak83.CDS.8534 or smc02037 or smc00372 or smc01157 or smc00136 or smc01571 or smc00572 or smc04391 or smc02041 or Annotation_Ak83.CDS.9908 or Annotation_Ak83.CDS.8517 or Annotation_Ak83.CDS.9444 or smc01991 or Annotation_Ak83.CDS.8649 or smc00268 or smc00880) or ((smc02522 or smc00778 or smc00264 or smc02037 or smc00372 or smc01157 or smc00136 or smc01571 or smc00572 or smc04391 or smc02041 or smc01991 or smc00268 or smc00880) or (Annotation_Ak83.CDS.730 or Annotation_Ak83.CDS.8436 or Annotation_Ak83.CDS.8281)) | -
9-methyl-3-hydroxy-decanoyl-ACP hydro-lyase | 9-methyl-3-hydroxy-decanoyl-ACP <=> H2O + 9-methyl-trans-dec-2-enoyl-ACP | cytosol | 4.2.1.0 | (smc02092 or smc04277) or (smc02092 or smc04277) | -
9-methyl-trans-dec-2-enoyl-ACP:NADP+ oxidoreductase (A-specific) | NADPH + H+ + 9-methyl-trans-dec-2-enoyl-ACP => NADP + 9-methyl-decanoyl-ACP | cytosol | 1.3.1.0 | Annotation_Ak83.CDS.10743 | -
9-methyl-decanoyl-ACP:malonyl-[acyl-carrier-protein] C-acyltransferase (decarboxylating) | H+ + Malonyl-acyl-carrierprotein- + 9-methyl-decanoyl-ACP => CO2 + ACP + 11-methyl-3-oxo-dodecanoyl-ACP | cytosol | 2.3.1.0 | ((smc01785 and (smc00574 or smc04273 or smc04275)) or smc00327) or (((smc01785 and (smc00574 or smc04273 or smc04275)) or smc00327)) | -
11-methyl-3-oxo-dodecanoyl-ACP:NADP+ oxidoreductase | NADPH + H+ + 11-methyl-3-oxo-dodecanoyl-ACP <=> NADP + 11-methyl-3-hydroxy-dodecanoyl-ACP | cytosol | 1.1.1.0 | (smc02522 or smc00778 or smc00264 or Annotation_Ak83.CDS.10032 or Annotation_Ak83.CDS.8649 or Annotation_Ak83.CDS.8534 or smc02037 or smc00372 or smc01157 or smc00136 or smc01571 or smc00572 or smc04391 or smc02041 or Annotation_Ak83.CDS.9908 or Annotation_Ak83.CDS.8517 or Annotation_Ak83.CDS.9444 or smc01991 or Annotation_Ak83.CDS.8649 or smc00268 or smc00880) or ((smc02522 or smc00778 or smc00264 or smc02037 or smc00372 or smc01157 or smc00136 or smc01571 or smc00572 or smc04391 or smc02041 or smc01991 or smc00268 or smc00880) or (Annotation_Ak83.CDS.730 or Annotation_Ak83.CDS.8436 or Annotation_Ak83.CDS.8281)) | -
11-methyl-3-hydroxy-dodecanoyl-ACP hydro-lyase | 11-methyl-3-hydroxy-dodecanoyl-ACP <=> H2O + 11-methyl-trans-dodec-2-enoyl-ACP | cytosol | 4.2.1.0 | (smc02092 or smc04277) or (smc02092 or smc04277) | -
11-methyl-trans-dodec-2-enoyl-ACP:NADP+ oxidoreductase (A-specific) | NADPH + H+ + 11-methyl-trans-dodec-2-enoyl-ACP => NADP + 11-methyl-dodecanoyl-ACP | cytosol | 1.3.1.0 | Annotation_Ak83.CDS.10743 | -
11-methyl-dodecanoyl-ACP:malonyl-[acyl-carrier-protein] C-acyltransferase (decarboxylating) | H+ + Malonyl-acyl-carrierprotein- + 11-methyl-dodecanoyl-ACP => CO2 + ACP + 13-methyl-3-oxo-tetra-decanoyl-ACP | cytosol | 2.3.1.0 | ((smc01785 and (smc00574 or smc04273 or smc04275)) or smc00327) or (((smc01785 and (smc00574 or smc04273 or smc04275)) or smc00327)) | -
13-methyl-3-oxo-tetra-decanoyl-ACP:NADP+ oxidoreductase | NADPH + H+ + 13-methyl-3-oxo-tetra-decanoyl-ACP <=> NADP + 13-methyl-3-hydroxy-tetra-decanoyl-ACP | cytosol | 1.1.1.0 | (smc02522 or smc00778 or smc00264 or Annotation_Ak83.CDS.10032 or Annotation_Ak83.CDS.8649 or Annotation_Ak83.CDS.8534 or smc02037 or smc00372 or smc01157 or smc00136 or smc01571 or smc00572 or smc04391 or smc02041 or Annotation_Ak83.CDS.9908 or Annotation_Ak83.CDS.8517 or Annotation_Ak83.CDS.9444 or smc01991 or Annotation_Ak83.CDS.8649 or smc00268 or smc00880) or ((smc02522 or smc00778 or smc00264 or smc02037 or smc00372 or smc01157 or smc00136 or smc01571 or smc00572 or smc04391 or smc02041 or smc01991 or smc00268 or smc00880) or (Annotation_Ak83.CDS.730 or Annotation_Ak83.CDS.8436 or Annotation_Ak83.CDS.8281)) | -
13-methyl-3-hydroxy-tetra-decanoyl-ACP hydro-lyase | 13-methyl-3-hydroxy-tetra-decanoyl-ACP <=> H2O + 13-methyl-trans-tetra-dec-2-enoyl-ACP | cytosol | 4.2.1.0 | (smc02092 or smc04277) or (smc02092 or smc04277) | -
13-methyl-trans-tetra-dec-2-enoyl-ACP:NADP+ oxidoreductase (A-specific) | NADPH + H+ + 13-methyl-trans-tetra-dec-2-enoyl-ACP => NADP + 13-methyl-tetra-decanoyl-ACP | cytosol | 1.3.1.0 | Annotation_Ak83.CDS.10743 | -
13-methyl-tetra-decanoyl-ACP:malonyl-[acyl-carrier-protein] C-acyltransferase (decarboxylating) | H+ + Malonyl-acyl-carrierprotein- + 13-methyl-tetra-decanoyl-ACP => CO2 + ACP + 15-methyl-3-oxo-hexa-decanoyl-ACP | cytosol | 2.3.1.0 | ((smc01785 and (smc00574 or smc04273 or smc04275)) or smc00327) or (((smc01785 and (smc00574 or smc04273 or smc04275)) or smc00327)) | -
15-methyl-3-oxo-hexa-decanoyl-ACP:NADP+ oxidoreductase | NADPH + H+ + 15-methyl-3-oxo-hexa-decanoyl-ACP <=> NADP + 15-methyl-3-hydroxy-hexa-decanoyl-ACP | cytosol | 1.1.1.0 | (smc02522 or smc00778 or smc00264 or Annotation_Ak83.CDS.10032 or Annotation_Ak83.CDS.8649 or Annotation_Ak83.CDS.8534 or smc02037 or smc00372 or smc01157 or smc00136 or smc01571 or smc00572 or smc04391 or smc02041 or Annotation_Ak83.CDS.9908 or Annotation_Ak83.CDS.8517 or Annotation_Ak83.CDS.9444 or smc01991 or Annotation_Ak83.CDS.8649 or smc00268 or smc00880) or ((smc02522 or smc00778 or smc00264 or smc02037 or smc00372 or smc01157 or smc00136 or smc01571 or smc00572 or smc04391 or smc02041 or smc01991 or smc00268 or smc00880) or (Annotation_Ak83.CDS.730 or Annotation_Ak83.CDS.8436 or Annotation_Ak83.CDS.8281)) | -
15-methyl-3-hydroxy-hexa-decanoyl-ACP hydro-lyase | 15-methyl-3-hydroxy-hexa-decanoyl-ACP <=> H2O + 15-methyl-trans-hexa-dec-2-enoyl-ACP | cytosol | 4.2.1.0 | (smc02092 or smc04277) or (smc02092 or smc04277) | -
15-methyl-trans-hexa-dec-2-enoyl-ACP:NADP+ oxidoreductase (A-specific) | NADPH + H+ + 15-methyl-trans-hexa-dec-2-enoyl-ACP => NADP + 15-methyl-hexa-decanoyl-ACP | cytosol | 1.3.1.0 | Annotation_Ak83.CDS.10743 | -
15-methyl-hexa-decanoyl-ACP:[acyl-carrier-protein] transferase | CoA + 15-methyl-hexa-decanoyl-ACP => fa11coa + ACP | cytosol | 2.3.1.0 | unknown gene | -
15-methyl-trans-hexa-dec-2-enoyl-ACP:NAD+ oxidoreductase (A-specific) | NADH + H+ + 15-methyl-trans-hexa-dec-2-enoyl-ACP => NAD + 15-methyl-hexa-decanoyl-ACP | cytosol | 1.3.1.0 | (smc00005 or smc00326) or ((smc00005 or smc00326)) | -
13-methyl-trans-tetra-dec-2-enoyl-ACP:NAD+ oxidoreductase (A-specific) | NADH + H+ + 13-methyl-trans-tetra-dec-2-enoyl-ACP => NAD + 13-methyl-tetra-decanoyl-ACP | cytosol | 1.3.1.0 | (smc00005 or smc00326) or ((smc00005 or smc00326)) | -
11-methyl-trans-dodec-2-enoyl-ACP:NAD+ oxidoreductase (A-specific) | NADH + H+ + 11-methyl-trans-dodec-2-enoyl-ACP => NAD + 11-methyl-dodecanoyl-ACP | cytosol | 1.3.1.0 | (smc00005 or smc00326) or ((smc00005 or smc00326)) | -
9-methyl-trans-dec-2-enoyl-ACP:NAD+ oxidoreductase (A-specific) | NADH + H+ + 9-methyl-trans-dec-2-enoyl-ACP => NAD + 9-methyl-decanoyl-ACP | cytosol | 1.3.1.0 | (smc00005 or smc00326) or ((smc00005 or smc00326)) | -
7-methyl-trans-oct-2-enoyl-ACP:NAD+ oxidoreductase (A-specific) | NADH + H+ + 7-methyl-trans-oct-2-enoyl-ACP => NAD + 7-methyl-octanoyl-ACP | cytosol | 1.3.1.0 | (smc00005 or smc00326) or ((smc00005 or smc00326)) | -
2-methylpropionyl-ACP:malonyl-[acyl-carrier-protein] C-acyltransferase (decarboxylating) | H+ + Malonyl-acyl-carrierprotein- + isobutyryl-ACP => CO2 + ACP + 4-methyl-3-oxo-pentanoyl-ACP | cytosol | 2.3.1.0 | ((smc01785 and (smc00574 or smc04273 or smc04275)) or smc00327) or (((smc01785 and (smc00574 or smc04273 or smc04275)) or smc00327)) | -
4-methyl-3-oxo-pentanoyl-ACP:NADP+ oxidoreductase | NADPH + H+ + 4-methyl-3-oxo-pentanoyl-ACP <=> NADP + 4-methyl-3-hydroxy-pentanoyl-ACP | cytosol | 1.1.1.0 | (smc02522 or smc00778 or smc00264 or Annotation_Ak83.CDS.10032 or Annotation_Ak83.CDS.8649 or Annotation_Ak83.CDS.8534 or smc02037 or smc00372 or smc01157 or smc00136 or smc01571 or smc00572 or smc04391 or smc02041 or Annotation_Ak83.CDS.9908 or Annotation_Ak83.CDS.8517 or Annotation_Ak83.CDS.9444 or smc01991 or Annotation_Ak83.CDS.8649 or smc00268 or smc00880) or ((smc02522 or smc00778 or smc00264 or smc02037 or smc00372 or smc01157 or smc00136 or smc01571 or smc00572 or smc04391 or smc02041 or smc01991 or smc00268 or smc00880) or (Annotation_Ak83.CDS.730 or Annotation_Ak83.CDS.8436 or Annotation_Ak83.CDS.8281)) | -
4-methyl-3-hydroxy-pentanoyl-ACP hydro-lyase | 4-methyl-3-hydroxy-pentanoyl-ACP <=> H2O + 4-methyl-trans-pent-2-enoyl-ACP | cytosol | 4.2.1.0 | (smc02092 or smc04277) or (smc02092 or smc04277) | -
4-methyl-trans-pent-2-enoyl-ACP:NADP+ oxidoreductase (A-specific) | NADPH + H+ + 4-methyl-trans-pent-2-enoyl-ACP => NADP + 4-methyl-pentanoyl-ACP | cytosol | 1.3.1.0 | Annotation_Ak83.CDS.10743 | -
4-methyl-pentanoyl-ACP:malonyl-[acyl-carrier-protein] C-acyltransferase (decarboxylating) | H+ + Malonyl-acyl-carrierprotein- + 4-methyl-pentanoyl-ACP => CO2 + ACP + 6-methyl-3-oxo-heptanoyl-ACP | cytosol | 2.3.1.0 | ((smc01785 and (smc00574 or smc04273 or smc04275)) or smc00327) or (((smc01785 and (smc00574 or smc04273 or smc04275)) or smc00327)) | -
6-methyl-3-oxo-heptanoyl-ACP:NADP+ oxidoreductase | NADPH + H+ + 6-methyl-3-oxo-heptanoyl-ACP <=> NADP + 6-methyl-3-hydroxy-heptanoyl-ACP | cytosol | 1.1.1.0 | (smc02522 or smc00778 or smc00264 or Annotation_Ak83.CDS.10032 or Annotation_Ak83.CDS.8649 or Annotation_Ak83.CDS.8534 or smc02037 or smc00372 or smc01157 or smc00136 or smc01571 or smc00572 or smc04391 or smc02041 or Annotation_Ak83.CDS.9908 or Annotation_Ak83.CDS.8517 or Annotation_Ak83.CDS.9444 or smc01991 or Annotation_Ak83.CDS.8649 or smc00268 or smc00880) or ((smc02522 or smc00778 or smc00264 or smc02037 or smc00372 or smc01157 or smc00136 or smc01571 or smc00572 or smc04391 or smc02041 or smc01991 or smc00268 or smc00880) or (Annotation_Ak83.CDS.730 or Annotation_Ak83.CDS.8436 or Annotation_Ak83.CDS.8281)) | -
6-methyl-3-hydroxy-heptanoyl-ACP hydro-lyase | 6-methyl-3-hydroxy-heptanoyl-ACP <=> H2O + 6-methyl-trans-hept-2-enoyl-ACP | cytosol | 4.2.1.0 | (smc02092 or smc04277) or (smc02092 or smc04277) | -
6-methyl-trans-hept-2-enoyl-ACP:NADP+ oxidoreductase (A-specific) | NADPH + H+ + 6-methyl-trans-hept-2-enoyl-ACP => NADP + 6-methyl-heptanoyl-ACP | cytosol | 1.3.1.0 | Annotation_Ak83.CDS.10743 | -
6-methyl-heptanoyl-ACP:malonyl-[acyl-carrier-protein] C-acyltransferase (decarboxylating) | H+ + Malonyl-acyl-carrierprotein- + 6-methyl-heptanoyl-ACP => CO2 + ACP + 8-methyl-3-oxo-nonanoyl-ACP | cytosol | 2.3.1.0 | ((smc01785 and (smc00574 or smc04273 or smc04275)) or smc00327) or (((smc01785 and (smc00574 or smc04273 or smc04275)) or smc00327)) | -
8-methyl-3-oxo-nonanoyl-ACP:NADP+ oxidoreductase | NADPH + H+ + 8-methyl-3-oxo-nonanoyl-ACP <=> NADP + 8-methyl-3-hydroxy-nonanoyl-ACP | cytosol | 1.1.1.0 | (smc02522 or smc00778 or smc00264 or Annotation_Ak83.CDS.10032 or Annotation_Ak83.CDS.8649 or Annotation_Ak83.CDS.8534 or smc02037 or smc00372 or smc01157 or smc00136 or smc01571 or smc00572 or smc04391 or smc02041 or Annotation_Ak83.CDS.9908 or Annotation_Ak83.CDS.8517 or Annotation_Ak83.CDS.9444 or smc01991 or Annotation_Ak83.CDS.8649 or smc00268 or smc00880) or ((smc02522 or smc00778 or smc00264 or smc02037 or smc00372 or smc01157 or smc00136 or smc01571 or smc00572 or smc04391 or smc02041 or smc01991 or smc00268 or smc00880) or (Annotation_Ak83.CDS.730 or Annotation_Ak83.CDS.8436 or Annotation_Ak83.CDS.8281)) | -
8-methyl-3-hydroxy-nonanoyl-ACP hydro-lyase | 8-methyl-3-hydroxy-nonanoyl-ACP <=> H2O + 8-methyl-trans-non-2-enoyl-ACP | cytosol | 4.2.1.0 | (smc02092 or smc04277) or (smc02092 or smc04277) | -
8-methyl-trans-non-2-enoyl-ACP:NADP+ oxidoreductase (A-specific) | NADPH + H+ + 8-methyl-trans-non-2-enoyl-ACP => NADP + 8-methyl-nonanoyl-ACP | cytosol | 1.3.1.0 | Annotation_Ak83.CDS.10743 | -
8-methyl-nonanoyl-ACP:malonyl-[acyl-carrier-protein] C-acyltransferase (decarboxylating) | H+ + Malonyl-acyl-carrierprotein- + 8-methyl-nonanoyl-ACP => CO2 + ACP + 10-methyl-3-oxo-undecanoyl-ACP | cytosol | 2.3.1.0 | ((smc01785 and (smc00574 or smc04273 or smc04275)) or smc00327) or (((smc01785 and (smc00574 or smc04273 or smc04275)) or smc00327)) | -
10-methyl-3-oxo-undecanoyl-ACP:NADP+ oxidoreductase | NADPH + H+ + 10-methyl-3-oxo-undecanoyl-ACP <=> NADP + 10-methyl-3-hydroxy-undecanoyl-ACP | cytosol | 1.1.1.0 | (smc02522 or smc00778 or smc00264 or Annotation_Ak83.CDS.10032 or Annotation_Ak83.CDS.8649 or Annotation_Ak83.CDS.8534 or smc02037 or smc00372 or smc01157 or smc00136 or smc01571 or smc00572 or smc04391 or smc02041 or Annotation_Ak83.CDS.9908 or Annotation_Ak83.CDS.8517 or Annotation_Ak83.CDS.9444 or smc01991 or Annotation_Ak83.CDS.8649 or smc00268 or smc00880) or ((smc02522 or smc00778 or smc00264 or smc02037 or smc00372 or smc01157 or smc00136 or smc01571 or smc00572 or smc04391 or smc02041 or smc01991 or smc00268 or smc00880) or (Annotation_Ak83.CDS.730 or Annotation_Ak83.CDS.8436 or Annotation_Ak83.CDS.8281)) | -
10-methyl-3-hydroxy-undecanoyl-ACP hydro-lyase | 10-methyl-3-hydroxy-undecanoyl-ACP <=> H2O + 10-methyl-trans-undec-2-enoyl-ACP | cytosol | 4.2.1.0 | (smc02092 or smc04277) or (smc02092 or smc04277) | -
10-methyl-trans-undec-2-enoyl-ACP:NADP+ oxidoreductase (A-specific) | NADPH + H+ + 10-methyl-trans-undec-2-enoyl-ACP => NADP + 10-methyl-undecanoyl-ACP | cytosol | 1.3.1.0 | Annotation_Ak83.CDS.10743 | -
10-methyl-undecanoyl-ACP:malonyl-[acyl-carrier-protein] C-acyltransferase (decarboxylating) | H+ + Malonyl-acyl-carrierprotein- + 10-methyl-undecanoyl-ACP => CO2 + ACP + 12-methyl-3-oxo-tridecanoyl-ACP | cytosol | 2.3.1.0 | ((smc01785 and (smc00574 or smc04273 or smc04275)) or smc00327) or (((smc01785 and (smc00574 or smc04273 or smc04275)) or smc00327)) | -
12-methyl-3-oxo-tridecanoyl-ACP:NADP+ oxidoreductase | NADPH + H+ + 12-methyl-3-oxo-tridecanoyl-ACP <=> NADP + 12-methyl-3-hydroxy-tridecanoyl-ACP | cytosol | 1.1.1.0 | (smc02522 or smc00778 or smc00264 or Annotation_Ak83.CDS.10032 or Annotation_Ak83.CDS.8649 or Annotation_Ak83.CDS.8534 or smc02037 or smc00372 or smc01157 or smc00136 or smc01571 or smc00572 or smc04391 or smc02041 or Annotation_Ak83.CDS.9908 or Annotation_Ak83.CDS.8517 or Annotation_Ak83.CDS.9444 or smc01991 or Annotation_Ak83.CDS.8649 or smc00268 or smc00880) or ((smc02522 or smc00778 or smc00264 or smc02037 or smc00372 or smc01157 or smc00136 or smc01571 or smc00572 or smc04391 or smc02041 or smc01991 or smc00268 or smc00880) or (Annotation_Ak83.CDS.730 or Annotation_Ak83.CDS.8436 or Annotation_Ak83.CDS.8281)) | -
12-methyl-3-hydroxy-tridecanoyl-ACP hydro-lyase | 12-methyl-3-hydroxy-tridecanoyl-ACP <=> H2O + 12-methyl-trans-tridec-2-enoyl-ACP | cytosol | 4.2.1.0 | (smc02092 or smc04277) or (smc02092 or smc04277) | -
12-methyl-trans-tridec-2-enoyl-ACP:NADP+ oxidoreductase (A-specific) | NADPH + H+ + 12-methyl-trans-tridec-2-enoyl-ACP => NADP + 12-methyl-tridecanoyl-ACP | cytosol | 1.3.1.0 | Annotation_Ak83.CDS.10743 | -
12-methyl-tridecanoyl-ACP:malonyl-[acyl-carrier-protein] C-acyltransferase (decarboxylating) | H+ + Malonyl-acyl-carrierprotein- + 12-methyl-tridecanoyl-ACP => CO2 + ACP + 14-methyl-3-oxo-pentadecanoyl-ACP | cytosol | 2.3.1.0 | ((smc01785 and (smc00574 or smc04273 or smc04275)) or smc00327) or (((smc01785 and (smc00574 or smc04273 or smc04275)) or smc00327)) | -
14-methyl-3-oxo-pentadecanoyl-ACP:NADP+ oxidoreductase | NADPH + H+ + 14-methyl-3-oxo-pentadecanoyl-ACP <=> NADP + 14-methyl-3-hydroxy-pentadecanoyl-ACP | cytosol | 1.1.1.0 | (smc02522 or smc00778 or smc00264 or Annotation_Ak83.CDS.10032 or Annotation_Ak83.CDS.8649 or Annotation_Ak83.CDS.8534 or smc02037 or smc00372 or smc01157 or smc00136 or smc01571 or smc00572 or smc04391 or smc02041 or Annotation_Ak83.CDS.9908 or Annotation_Ak83.CDS.8517 or Annotation_Ak83.CDS.9444 or smc01991 or Annotation_Ak83.CDS.8649 or smc00268 or smc00880) or ((smc02522 or smc00778 or smc00264 or smc02037 or smc00372 or smc01157 or smc00136 or smc01571 or smc00572 or smc04391 or smc02041 or smc01991 or smc00268 or smc00880) or (Annotation_Ak83.CDS.730 or Annotation_Ak83.CDS.8436 or Annotation_Ak83.CDS.8281)) | -
14-methyl-3-hydroxy-pentadecanoyl-ACP hydro-lyase | 14-methyl-3-hydroxy-pentadecanoyl-ACP <=> H2O + 14-methyl-trans-pentadec-2-enoyl-ACP | cytosol | 4.2.1.0 | (smc02092 or smc04277) or (smc02092 or smc04277) | -
14-methyl-trans-pentadec-2-enoyl-ACP:NADP+ oxidoreductase (A-specific) | NADPH + H+ + 14-methyl-trans-pentadec-2-enoyl-ACP => NADP + 14-methyl-pentadecanoyl-ACP | cytosol | 1.3.1.0 | Annotation_Ak83.CDS.10743 | -
14-methyl-trans-pentadec-2-enoyl-ACP:NAD+ oxidoreductase (A-specific) | NADH + H+ + 14-methyl-trans-pentadec-2-enoyl-ACP => NAD + 14-methyl-pentadecanoyl-ACP | cytosol | 1.3.1.0 | (smc00005 or smc00326) or ((smc00005 or smc00326)) | -
12-methyl-trans-tridec-2-enoyl-ACP:NAD+ oxidoreductase (A-specific) | NADH + H+ + 12-methyl-trans-tridec-2-enoyl-ACP => NAD + 12-methyl-tridecanoyl-ACP | cytosol | 1.3.1.0 | (smc00005 or smc00326) or ((smc00005 or smc00326)) | -
10-methyl-trans-undec-2-enoyl-ACP:NAD+ oxidoreductase (A-specific) | NADH + H+ + 10-methyl-trans-undec-2-enoyl-ACP => NAD + 10-methyl-undecanoyl-ACP | cytosol | 1.3.1.0 | (smc00005 or smc00326) or ((smc00005 or smc00326)) | -
8-methyl-trans-non-2-enoyl-ACP:NAD+ oxidoreductase (A-specific) | NADH + H+ + 8-methyl-trans-non-2-enoyl-ACP => NAD + 8-methyl-nonanoyl-ACP | cytosol | 1.3.1.0 | (smc00005 or smc00326) or ((smc00005 or smc00326)) | -
6-methyl-trans-hept-2-enoyl-ACP:NAD+ oxidoreductase (A-specific) | NADH + H+ + 6-methyl-trans-hept-2-enoyl-ACP => NAD + 6-methyl-heptanoyl-ACP | cytosol | 1.3.1.0 | (smc00005 or smc00326) or ((smc00005 or smc00326)) | -
4-methyl-trans-pent-2-enoyl-ACP:NAD+ oxidoreductase (A-specific) | NADH + H+ + 4-methyl-trans-pent-2-enoyl-ACP => NAD + 4-methyl-pentanoyl-ACP | cytosol | 1.3.1.0 | (smc00005 or smc00326) or ((smc00005 or smc00326)) | -
3-Oxooctodecanoyl-ACP:malonyl-[acyl-carrier-protein] C-acyltransferase (decarboxylating) | H+ + hexadecanoyl-acp + Malonyl-acyl-carrierprotein- => CO2 + ACP + 3-Oxooctodecanoyl-ACP | cytosol | 2.3.1.0 | ((smc01785 and (smc00574 or smc04273 or smc04275)) or smc00327) or (((smc01785 and (smc00574 or smc04273 or smc04275)) or smc00327)) | -
3-Hydroxyoctodecanoyl-ACP:NADP+ oxidoreductase | NADPH + H+ + 3-Oxooctodecanoyl-ACP <=> NADP + 3-Hydroxyoctodecanoyl-ACP | cytosol | 1.1.1.0 | (smc02522 or smc00778 or smc00264 or Annotation_Ak83.CDS.10032 or Annotation_Ak83.CDS.8649 or Annotation_Ak83.CDS.8534 or smc02037 or smc00372 or smc01157 or smc00136 or smc01571 or smc00572 or smc04391 or smc02041 or Annotation_Ak83.CDS.9908 or Annotation_Ak83.CDS.8517 or Annotation_Ak83.CDS.9444 or smc01991 or Annotation_Ak83.CDS.8649 or smc00268 or smc00880) or ((smc02522 or smc00778 or smc00264 or smc02037 or smc00372 or smc01157 or smc00136 or smc01571 or smc00572 or smc04391 or smc02041 or smc01991 or smc00268 or smc00880) or (Annotation_Ak83.CDS.730 or Annotation_Ak83.CDS.8436 or Annotation_Ak83.CDS.8281)) | -
trans-Octodec-2-enoyl-ACP hydro-lyase | 3-Hydroxyoctodecanoyl-ACP <=> H2O + trans-Octodec-2-enoyl-ACP | cytosol | 4.2.1.0 | (smc02092 or smc04277) or (smc02092 or smc04277) | -
Octodecanoyl-ACP:NADP+ oxidoreductase (A-specific) | NADPH + H+ + trans-Octodec-2-enoyl-ACP => NADP + Octodecanoyl-ACP | cytosol | 1.3.1.0 | Annotation_Ak83.CDS.10743 | -
trans-Octodec-2-enoyl-ACP:NAD+ oxidoreductase (A-specific) | NADH + H+ + trans-Octodec-2-enoyl-ACP => NAD + Octodecanoyl-ACP | cytosol | 1.3.1.0 | (smc00005 or smc00326) or ((smc00005 or smc00326)) | -
diacylglycerol kinase (n-C18:0) | ATP + 1,2-Diacyl-sn-glycerol dioctadecanoyl <=> ADP + 1,2-dioctadecanoyl-sn-glycerol 3-phosphate | cytosol | 2.7.1.107 | smc04213 or smc04213 | -
CDP-diacylglycerol synthetase (n-C18:0) | CTP + 1,2-dioctadecanoyl-sn-glycerol 3-phosphate <=> PPi + CDP-1,2-dioctadecanoylglycerol | cytosol | 2.7.7.41 | (smc02157 or smc02096) or ((smc02157 or smc02096)) | -
Phosphatidylglycerol synthase (n-C18:0) | Glycerol-3-phosphate + CDP-1,2-dioctadecanoylglycerol <=> CMP + Phosphatidylglycerophosphate dioctadecanoyl | cytosol | 2.7.8.5 | (smc02159 or smc00601) or ((smc02159 or smc00601)) | -
phosphatidylglycerol phosphate phosphatase (n-C18:0) | H2O + Phosphatidylglycerophosphate dioctadecanoyl => H+ + Phosphate + Phosphatidylglycerol dioctadecanoyl | cytosol | 3.1.3.27 | smc04406 or (smc04406) | -
Phosphatidylserine syntase (n-C18:0) | L-Serine + CDP-1,2-dioctadecanoylglycerol => H+ + CMP + phosphatidylserine dioctadecanoyl | cytosol | 2.7.8.8 | smc00552 or (smc00552) | -
Phosphatidylserine decarboxylase (n-C18:0) | 2 H+ + phosphatidylserine dioctadecanoyl <=> CO2 + phosphatidylethanolamine dioctadecanoyl | cytosol | 4.1.1.65 | smc00551 or (smc00551) | -
diacylglycerol kinase (n-C14:0) | ATP + 1,2-Diacyl-sn-glycerol ditetradecanoyl <=> ADP + 1,2-ditetradecanoyl-sn-glycerol 3-phosphate | cytosol | 2.7.1.107 | smc04213 or smc04213 | -
CDP-diacylglycerol synthetase (n-C14:0) | CTP + 1,2-ditetradecanoyl-sn-glycerol 3-phosphate <=> PPi + CDP-1,2-ditetradecanoylglycerol | cytosol | 2.7.7.41 | (smc02157 or smc02096) or ((smc02157 or smc02096)) | -
Phosphatidylglycerol synthase (n-C14:0) | Glycerol-3-phosphate + CDP-1,2-ditetradecanoylglycerol <=> CMP + Phosphatidylglycerophosphate ditetradecanoyl | cytosol | 2.7.8.5 | (smc02159 or smc00601) or ((smc02159 or smc00601)) | -
phosphatidylglycerol phosphate phosphatase (n-C14:0) | H2O + Phosphatidylglycerophosphate ditetradecanoyl => H+ + Phosphate + Phosphatidylglycerol ditetradecanoyl | cytosol | 3.1.3.27 | smc04406 or (smc04406) | -
Phosphatidylserine syntase (n-C14:0) | L-Serine + CDP-1,2-ditetradecanoylglycerol => H+ + CMP + phosphatidylserine ditetradecanoyl | cytosol | 2.7.8.8 | smc00552 or (smc00552) | -
Phosphatidylserine decarboxylase (n-C14:0) | 2 H+ + phosphatidylserine ditetradecanoyl <=> CO2 + phosphatidylethanolamine ditetradecanoyl | cytosol | 4.1.1.65 | smc00551 or (smc00551) | -
diacylglycerol kinase (n-C18:1) | 1,2-Diacyl-sn-glycerol dioctadec-11-enoyl + ATP <=> ADP + 1,2-dioctadec-11-enoyl-sn-glycerol 3-phosphate | cytosol | 2.7.1.107 | smc04213 or smc04213 | -
CDP-diacylglycerol synthetase (n-C18:1) | CTP + 1,2-dioctadec-11-enoyl-sn-glycerol 3-phosphate <=> PPi + CDP-1,2-dioctadec-11-enoylglycerol | cytosol | 2.7.7.41 | (smc02157 or smc02096) or ((smc02157 or smc02096)) | -
Phosphatidylglycerol synthase (n-C18:1) | Glycerol-3-phosphate + CDP-1,2-dioctadec-11-enoylglycerol <=> CMP + Phosphatidylglycerophosphate dioctadec-11-enoyl | cytosol | 2.7.8.5 | (smc02159 or smc00601) or ((smc02159 or smc00601)) | -
phosphatidylglycerol phosphate phosphatase (n-C18:1) | H2O + Phosphatidylglycerophosphate dioctadec-11-enoyl => Phosphatidylglycerol dioctadec-11-enoyl + H+ + Phosphate | cytosol | 3.1.3.27 | smc04406 or (smc04406) | -
Phosphatidylserine syntase (n-C18:1) | L-Serine + CDP-1,2-dioctadec-11-enoylglycerol => H+ + CMP + phosphatidylserine dioctadec-11-enoyl | cytosol | 2.7.8.8 | smc00552 or (smc00552) | -
Phosphatidylserine decarboxylase (n-C18:1) | 2 H+ + phosphatidylserine dioctadec-11-enoyl <=> phosphatidylethanolamine dioctadec-11-enoyl + CO2 | cytosol | 4.1.1.65 | smc00551 or (smc00551) | -
glycerol-3-phosphate acyltransferase (C18:1) | Glycerol-3-phosphate + Octadecenoyl-ACP => ACP + 1-octadec-11-enoyl-sn-glycerol 3-phosphate | cytosol | 2.3.1.15 | (smc01362 and smc01784) or ((smc01362 and smc01784)) | -